Penicillium nalgiovense (RamanLab/Metabolic-Modelling-of-the-ISS-Microbiome): Purine metabolism
Organism: Penicillium nalgiovense
57 reactions and 40 genes.
The model file names no subsystems; reactions are grouped by the subsystem or pathway that their identifiers have in BiGG, VMH, KEGG or MetaCyc, so a group may be only a fragment of its pathway.

1. IMP 1,2-hydrolase (decyclizing) (rxn00832_c0), EC 3.5.4.10, 2.1.2.3
   FAICAR <=> H2O + IMP  (cytosol)
   Genes: PENNAL_c0008G07201

2. IMP:NAD+ oxidoreductase (rxn00834_c0), EC 1.1.1.205
   H2O + IMP + NAD => NADH + XMP  (cytosol)
   Genes: PENNAL_c0012G10802 and PENNAL_c0089G03713

3. Xanthosine-5'-phosphate:L-glutamine amido-ligase (AMP-forming) (rxn00917_c0), EC 6.3.5.2
   ATP + L-Glutamine + H2O + XMP => AMP + L-Glutamate + GMP + PPi  (cytosol)
   Genes: PENNAL_c0004G06131 and PENNAL_c0002G02168

4. ATP:GMP phosphotransferase (rxn00239_c0), EC 2.7.4.8
   ATP + GMP <=> ADP + GDP  (cytosol)
   Genes: PENNAL_c0029G06673 and PENNAL_c0029G04259

5. Guanosine 5'-monophosphate phosphohydrolase (rxn00913_c0), EC 3.1.3.5
   GMP + H2O => Guanosine + Phosphate  (cytosol)
   Genes: PENNAL_c0030G02158

6. guanosine:orthophosphate ribosyltransferase (rxn01548_c0), EC 2.4.2.1, 2.4.2.15
   Guanine + Ribose 1-phosphate <=> Guanosine + Phosphate  (cytosol)
   Genes: PENNAL_c0006G02672

7. ATP:guanosine 5'-phosphotransferase (rxn00914_c0), EC 2.7.1.73
   ATP + Guanosine => ADP + GMP  (cytosol)
   Genes: PENNAL_c0007G02722

8. Xanthosine 5'-phosphate phosphohydrolase (rxn01961_c0), EC 3.1.3.5
   H2O + XMP => Phosphate + Xanthosine  (cytosol)
   Genes: PENNAL_c0030G02158

9. Xanthosine:orthophosphate ribosyltransferase (rxn01649_c0), EC 2.4.2.-, 2.4.2.1
   Ribose 1-phosphate + XAN <=> Phosphate + Xanthosine  (cytosol)
   Genes: PENNAL_c0006G02672

10. Inosine 5'-monophosphate phosphohydrolase (rxn00831_c0), EC 3.1.3.5, 3.1.3.99
   H2O + IMP => Inosine + Phosphate  (cytosol)
   Genes: PENNAL_c0030G02158

11. ATP:inosine 5'-phosphotransferase (rxn00835_c0), EC 2.7.1.73
   ATP + Inosine => ADP + IMP  (cytosol)
   Genes: PENNAL_c0007G02722

12. IMP:L-aspartate ligase (GDP-forming) (rxn00838_c0), EC 6.3.4.4
   L-Aspartate + GTP + IMP => Adenylosuccinate + GDP + Phosphate  (cytosol)
   Genes: PENNAL_c0016G10597

13. N6-(1,2-dicarboxyethyl)AMP AMP-lyase (fumarate-forming) (rxn00800_c0), EC 4.3.2.2
   AMP + Fumarate <=> Adenylosuccinate  (cytosol)
   Genes: PENNAL_c0040G10834

14. inosine:phosphate alpha-D-ribosyltransferase (rxn01358_c0), EC 2.4.2.1, 2.4.2.15
   HYXN + Ribose 1-phosphate <=> Inosine + Phosphate  (cytosol)
   Genes: PENNAL_c0006G02672

15. GDP phosphohydrolase (rxn00236_c0), EC 3.6.1.5, 3.6.1.6, 3.6.1.42
   GDP + H2O => GMP + Phosphate  (cytosol)
   Genes: PENNAL_c0002G08323 and PENNAL_c0044G08397

16. xanthine:NAD+ oxidoreductase (rxn01522_x0), EC 1.1.1.204, 1.17.1.4
   NAD + XAN => NADH + Urate  (compartment x0)
   Genes: PENNAL_c0001G05159

17. Urate:oxygen oxidoreductase (rxn01523_x0), EC 1.7.3.3
   O2 + Urate => H2O2 + 5-Hydroxyisourate  (compartment x0)
   Genes: PENNAL_c0039G06004

18. Urea amidohydrolase (rxn00101_c0), EC 3.5.1.5
   H2O + Urea => CO2 + 2 NH3  (cytosol)
   Genes: PENNAL_c0006G02378 and PENNAL_c0069G02087

19. ATP diphosphate-lyase (cyclizing; 3',5'-cyclic-AMP-forming) (rxn00065_c0), EC 4.6.1.1
   ATP => PPi + cAMP  (cytosol)
   Genes: PENNAL_c0025G00332

20. Adenosine 3',5'-phosphate 5'-nucleotidohydrolase (rxn00140_c0), EC 3.1.4.17, 3.1.4.53
   H2O + cAMP => AMP  (cytosol)
   Genes: PENNAL_c0026G04950 and PENNAL_c0063G00333

21. ribonucleoside-triphosphate reductase (rxn05232_c0), EC 1.17.4.2
   ATP + trdrd => dATP + H2O + trdox  (cytosol)
   Genes: PENNAL_c0034G06103

22. ATP:dADP phosphotransferase (rxn00839_c0), EC 2.7.4.6
   ATP + dADP <=> ADP + dATP  (cytosol)
   Genes: PENNAL_c0037G06762

23. ATP:AMP phosphotransferase (rxn00097_c0), EC 2.7.4.3
   2 ADP <=> AMP + ATP  (cytosol)
   Genes: PENNAL_c0065G04758

24. Xanthine:oxygen oxidoreductase (rxn01524_x0), EC 1.17.3.2
   O2 + XAN => H2O2 + Urate  (compartment x0)
   Genes: PENNAL_c0001G05159

25. adenylate kinase (rxn00097_m0), EC 2.7.4.3
   2 ADP <=> AMP + ATP  (m0)
   Genes: PENNAL_c0005G02474

26. 5-phosphoribosylamine:diphosphate phospho-alpha-D-ribosyltransferase (glutamate-amidating) (rxn00790_c0), EC 2.4.2.14
   L-Glutamine + H2O + PRPP => L-Glutamate + PPi + 5-Phosphoribosylamine  (cytosol)
   Genes: PENNAL_c0006G09646

27. 5-Phospho-D-ribosylamine:glycine ligase (ADP-forming) (rxn02895_c0), EC 6.3.4.13
   ATP + Glycine + 5-Phosphoribosylamine <=> ADP + GAR + Phosphate  (cytosol)
   Genes: PENNAL_c0006G01813

28. (S)-ureidoglycolate urea-lyase (glyoxylate-forming) (rxn00562_x0), EC 4.3.2.3
   Ureidoglycolate => Glyoxalate + Urea  (compartment x0)
   Genes: PENNAL_c0010G09077

29. AMP aminohydrolase (rxn00130_c0), EC 3.5.4.6, 3.5.4.17
   AMP + H2O => IMP + NH3  (cytosol)
   Genes: PENNAL_c0029G00251

30. Adenosine 5'-monophosphate phosphohydrolase (rxn00132_c0), EC 3.1.3.5
   AMP + H2O => Adenosine + Phosphate  (cytosol)
   Genes: PENNAL_c0030G02158

31. adenosine:phosphate alpha-D-ribosyltransferase (rxn01138_c0), EC 2.4.2.1
   Adenine + Ribose 1-phosphate <=> Adenosine + Phosphate  (cytosol)
   Genes: PENNAL_c0006G02672

32. ATP:adenosine 5'-phosphotransferase (rxn00134_c0), EC 2.7.1.20, 2.7.1.74
   Adenosine + ATP => ADP + AMP  (cytosol)
   Genes: PENNAL_c0007G02722

33. 10-formyltetrahydrofolate:5'-phosphoribosyl-5-amino-4-imidazolecarboxamide formyltransferase (rxn03137_c0), EC 2.1.2.3
   FAICAR + Tetrahydrofolate <=> AICAR + 10-Formyltetrahydrofolate  (cytosol)
   Genes: PENNAL_c0008G07201

34. 1-(5'-phosphoribosyl)-5-amino-4-(N-succinocarboxamide)-imidazole AMP-lyase (rxn35572_c0), EC 4.3.2.2
   (2S)-2-[5-amino-1-(5-O-phosphonato-beta-D-ribosyl)imidazole-4-carboxamido]succinate <=> AICAR + Fumarate  (cytosol)
   Genes: PENNAL_c0040G10834

35. AMP:diphosphate phospho-D-ribosyltransferase (rxn00139_c0), EC 2.4.2.8, 2.4.2.7
   Adenine + PRPP => AMP + PPi  (cytosol)
   Genes: PENNAL_c0068G12093

36. ATP:sulfate adenylyltransferase (rxn00379_c0), EC 2.7.7.4
   ATP + Sulfate => APS + PPi  (cytosol)
   Genes: PENNAL_c0056G07848

37. ATP:adenylylsulfate 3'-phosphotransferase (rxn00361_c0), EC 2.7.1.25
   APS + ATP => ADP + 3-phosphoadenylylsulfate  (cytosol)
   Genes: PENNAL_c0003G11480

38. ATP:IDP phosphotransferase (rxn00515_c0), EC 2.7.4.6
   ATP + IDP <=> ADP + ITP  (cytosol)
   Genes: PENNAL_c0037G06762

39. GTP diphosphate-lyase (cyclizing; 3',5'-cyclic-GMP-forming) (rxn00307_c0), EC 4.6.1.2, 4.6.1.1
   GTP => PPi + cGMP  (cytosol)
   Genes: PENNAL_c0025G00332

40. Guanosine 3',5'-cyclic phosphate 5'-nucleotidohydrolase (rxn00920_c0), EC 3.1.4.35, 3.1.4.17
   H2O + cGMP => GMP  (cytosol)
   Genes: PENNAL_c0026G04950 and PENNAL_c0063G00333

41. ribonucleoside-triphosphate reductase (rxn05234_c0), EC 1.17.4.2
   GTP + trdrd => dGTP + H2O + trdox  (cytosol)
   Genes: PENNAL_c0034G06103

42. ATP:dGDP phosphotransferase (rxn01353_c0), EC 2.7.4.6
   ATP + dGDP <=> ADP + dGTP  (cytosol)
   Genes: PENNAL_c0037G06762

43. GMP:diphosphate 5-phospho-alpha-D-ribosyltransferase (rxn32380_c0), EC 2.4.2.22, 2.4.2.8, 2.4.2.7
   Guanine + PRPP => GMP + PPi  (cytosol)
   Genes: PENNAL_c0044G00571

44. 2'-deoxyadenosine 5'-diphosphate:oxidized-thioredoxin 2'-oxidoreductase (rxn05231_c0), EC 1.17.4.1
   ADP + trdrd => dADP + H2O + trdox  (cytosol)
   Genes: PENNAL_c0008G02622

45. ATP:dAMP phosphotransferase (rxn01127_c0), EC 2.7.4.11, 2.7.4.3
   ADP + dADP <=> ATP + dAMP  (cytosol)
   Genes: PENNAL_c0065G04758 and PENNAL_c0005G02474

46. 2'-Deoxyadenosine 5'-monophosphate phosphohydrolase (rxn01507_c0), EC 3.1.3.5
   dAMP + H2O => Deoxyadenosine + Phosphate  (cytosol)
   Genes: PENNAL_c0030G02158

47. 2'-deoxyguanosine 5'-diphosphate:oxidized-thioredoxin 2'-oxidoreductase (rxn05233_c0), EC 1.17.4.1
   GDP + trdrd => dGDP + H2O + trdox  (cytosol)
   Genes: PENNAL_c0008G02622

48. ATP:(d)GMP phosphotransferase (rxn01509_c0), EC 2.7.4.12, 2.7.4.8
   ADP + dGDP <=> ATP + dGMP  (cytosol)
   Genes: PENNAL_c0029G06673 and PENNAL_c0029G04259

49. 2'-Deoxyguanosine 5'-monophosphate phosphohydrolase (rxn01445_c0), EC 3.1.3.5
   dGMP + H2O => Deoxyguanosine + Phosphate  (cytosol)
   Genes: PENNAL_c0030G02158

50. Guanine aminohydrolase (rxn01225_c0), EC 3.5.4.3
   Guanine + H2O => NH3 + XAN  (cytosol)
   Genes: PENNAL_c0074G11049 and PENNAL_c0042G10043

51. XMP:pyrophosphate phosphoribosyltransferase (rxn33365_c0), EC 2.4.2.8, 2.4.2.22
   PRPP + XAN => PPi + XMP  (cytosol)
   Genes: PENNAL_c0044G00571

52. Guanosine 3'-diphosphate 5'-triphosphate 5'-phosphohydrolase (rxn02449_c0), EC 3.6.1.11, 3.6.1.40
   H2O + Guanosine 5'-triphosphate,3'-diphosphate => Phosphate + Guanosine 3',5'-bis(diphosphate)  (cytosol)
   Genes: PENNAL_c0037G03045

53. ATP:GDP phosphotransferase (rxn00237_c0), EC 2.7.4.6
   ATP + GDP <=> ADP + GTP  (cytosol)
   Genes: PENNAL_c0037G06762

54. Adenine aminohydrolase (rxn00926_c0), EC 3.5.4.2
   Adenine + H2O => HYXN + NH3  (cytosol)
   Genes: PENNAL_c0026G08104

55. IMP:diphosphate phospho-D-ribosyltransferase (rxn00836_c0), EC 2.4.2.8
   HYXN + PRPP => IMP + PPi  (cytosol)
   Genes: PENNAL_c0044G00571

56. 1-(5-phosphoribosyl)-5-amino-4-carboxyimidazole:L-aspartate ligase (ADP-forming) (rxn35571_c0), EC 6.3.2.6
   ADP + Phosphate + (2S)-2-[5-amino-1-(5-O-phosphonato-beta-D-ribosyl)imidazole-4-carboxamido]succinate <=> L-Aspartate + ATP + 5'-Phosphoribosyl-4-carboxy-5-aminoimidazole  (cytosol)
   Genes: PENNAL_c0056G06984

57. 1-(5-Phospho-D-ribosyl)-5-amino-4-imidazolecarboxylate carboxy-lyase (rxn02938_c0), EC 4.1.1.21
   5'-Phosphoribosyl-4-carboxy-5-aminoimidazole <=> AIR + CO2  (cytosol)
   Genes: PENNAL_c0001G08198

Genes: PENNAL_c0008G07201, PENNAL_c0002G08323, PENNAL_c0044G08397, PENNAL_c0029G06673, PENNAL_c0029G04259, PENNAL_c0001G05159, PENNAL_c0006G02378, PENNAL_c0069G02087, PENNAL_c0037G06762, PENNAL_c0006G01813, PENNAL_c0025G00332, PENNAL_c0034G06103, PENNAL_c0003G11480, PENNAL_c0065G04758, PENNAL_c0007G02722, PENNAL_c0012G10802, PENNAL_c0089G03713, PENNAL_c0005G02474, PENNAL_c0006G09646, PENNAL_c0039G06004, PENNAL_c0010G09077, PENNAL_c0029G00251, PENNAL_c0030G02158, PENNAL_c0004G06131, PENNAL_c0002G02168, PENNAL_c0006G02672, PENNAL_c0026G04950, PENNAL_c0063G00333, PENNAL_c0040G10834, PENNAL_c0068G12093, PENNAL_c0056G07848, PENNAL_c0016G10597, PENNAL_c0044G00571, PENNAL_c0008G02622, PENNAL_c0074G11049, PENNAL_c0042G10043, PENNAL_c0037G03045, PENNAL_c0026G08104, PENNAL_c0001G08198, PENNAL_c0056G06984